AGORA2 Streptococcus pneumoniae Taiwan19F 14: Urea cycle
Organism: Streptococcus pneumoniae Taiwan19F 14
3 reactions and 2 genes.

- L-Glutamate 5-semialdehyde => 1-Pyrroline-5-carboxylate + H2O + H+ in the cytosol. L-Glutamate 5-Semialdehyde Dehydratase (Spontaneous), no gene assigned.
- Carbamoyl phosphate + Ornithine <=> L-citrulline + H+ + phosphate in the cytosol. ornithine carbamoyltransferase (EC 2.1.3.3), encoded by 487213.3.2169_21.peg.
- S-Adenosylmethioninamine + Putrescine => 5-Methylthioadenosine + H+ + Spermidine in the cytosol. Spermidine Synthase (EC 2.5.1.16), encoded by SPT_RS06355.